bin40.fa_assembly.RAST.mdl (vicru93/Community-scale-metabolic-modelling-in-AD): Pyruvate metabolism
Organism: an organism or community that the file does not name
5 reactions and 6 genes.
The model file names no subsystems; reactions are grouped by the subsystem or pathway that their identifiers have in BiGG, VMH, KEGG or MetaCyc, so a group may be only a fragment of its pathway.

reaction | equation | compartment | EC | gene rule | PMID
ATP:pyruvate,water phosphotransferase | H2O + ATP + Pyruvate → Phosphate + AMP + Phosphoenolpyruvate + 3 H+ | cytosol | 2.7.9.2 | bin40.fa_assembly.RAST.CDS.961_mRNA and bin40.fa_assembly.RAST.CDS.961 | -
phosphate:oxaloacetate carboxy-lyase (adding phosphate;phosphoenolpyruvate-forming) | H2O + CO2 + Phosphoenolpyruvate → Phosphate + Oxaloacetate + H+ | cytosol | 4.1.1.31 | - | -
ATP:pyruvate,phosphate phosphotransferase | ATP + Phosphate + Pyruvate → PPi + AMP + Phosphoenolpyruvate + 2 H+ | cytosol | 2.7.9.1 | bin40.fa_assembly.RAST.CDS.203 and bin40.fa_assembly.RAST.CDS.203_mRNA | -
(R)-S-Lactoylglutathione hydrolase | H2O + (R)-S-Lactoylglutathione → GSH + H+ + D-Lactate | cytosol | 3.1.2.6 | bin40.fa_assembly.RAST.CDS.1077_mRNA and bin40.fa_assembly.RAST.CDS.1077 | -
lactate racemase | D-Lactate → L-Lactate | cytosol | 5.1.2.1 | - | -

Genes: bin40.fa_assembly.RAST.CDS.961_mRNA, bin40.fa_assembly.RAST.CDS.961, bin40.fa_assembly.RAST.CDS.203, bin40.fa_assembly.RAST.CDS.203_mRNA, bin40.fa_assembly.RAST.CDS.1077_mRNA, bin40.fa_assembly.RAST.CDS.1077